One subsystem of Pseudomonas_mandelii (AuReMe/HoloInteract), a genome-scale metabolic model of Pseudomonas mandelii: 3 reactions and 3 genes.

1. nicotinate-nucleotide--dimethylbenzimidazole phosphoribosyltransferase
   β-nicotinate D-ribonucleotide + 5-methylbenzimidazole => 5-methylbenzimidazole ribotide phosphate + nicotinate + H+  (cytosol)
   Genes: K3369_RS22690

2. adenosylcobinamide-GDP ribazoletransferase
   adenosylcobinamide-GDP + 5-methylbenzimidazole ribotide phosphate => Coα-[α-(5-methylbenzimidazolyl)]-Coβ-adenosylcobamide 5'-phosphate + GMP + H+  (cytosol)
   Genes: K3369_RS22680

3. alpha-ribazole phosphatase family protein
   Coα-[α-(5-methylbenzimidazolyl)]-Coβ-adenosylcobamide 5'-phosphate + H2O => Coα-[α-(5-methylbenzimidazolyl)]-Coβ-adenosylcobamide + phosphate  (cytosol)
   Genes: K3369_RS22685

Genes: K3369_RS22690, K3369_RS22680, K3369_RS22685

Subsystem: 5-methylbenzimidazolyl adenosylcobamide biosynthesis from adenosylcobinamide-GDP